Mismatch repair - Microbacterium sp. CGR1
KEGG pathway mim03430
Organism: Microbacterium sp. CGR1 (Prokaryotes > Bacteria > Actinomycetota > Microbacterium)
The steps and any description are KEGG's general ones. This genome's genes are matched to them by orthology.
Class: Genetic Information Processing > Replication and repair

## Genes
AKG07_01230: ATP-dependent DNA helicase [K03657; EC 5.6.2.4]
AKG07_01245: ATP-dependent DNA helicase [K03657; EC 5.6.2.4]
AKG07_17185: ATP-dependent DNA helicase PcrA [K03657; EC 5.6.2.4]
AKG07_00800: exodeoxyribonuclease VII large subunit [K03601; EC 3.1.11.6]
AKG07_00795: exodeoxyribonuclease VII small subunit [K03602; EC 3.1.11.6]
AKG07_03500: hypothetical protein [K03111]
AKG07_12450: single-stranded DNA-binding protein [K03111]
AKG07_06080: DNA polymerase III subunit alpha [K02337; EC 2.7.7.7]
AKG07_12675: DNA polymerase III subunit beta [K02338; EC 2.7.7.7]
AKG07_08115: DNA polymerase III subunit gamma/tau [K02343; EC 2.7.7.7]
AKG07_05500: DNA polymerase III subunit delta [K02340; EC 2.7.7.7]
AKG07_07995: DNA polymerase III subunit delta' [K02341; EC 2.7.7.7]
AKG07_00840: DNA polymerase III subunit epsilon [K02342; EC 2.7.7.7]
AKG07_03610: DNA polymerase III subunit epsilon [K02342; EC 2.7.7.7]
AKG07_03410: aromatic ring-opening dioxygenase LigA [K01972; EC 6.5.1.2]
